One subsystem of GCA_030284685.1 (dienerlab/2026_strain_course), a genome-scale metabolic model of an organism or community that the file does not name: 3 reactions.

- ATP + CoA + Acetate -> PPi + H+ + AMP + Acetyl-CoA in the cytosol. Acetate:CoA ligase (AMP-forming) (EC 6.2.1.1), no gene assigned.
- ATP + Acetate -> PPi + Acetyl adenylate in the cytosol. ATP:acetate adenylyltransferase (EC 6.2.1.1), no gene assigned.
- CoA + Acetyl adenylate -> H+ + AMP + Acetyl-CoA in the cytosol. acetyl adenylate:CoA acetyltransferase (EC 6.2.1.1), no gene assigned.

Subsystem: acetate conversion to acetyl-CoA